Lipopolysaccharide biosynthesis in Pseudomonas syringae pv. syringae B728a
Subsystem of KBase model GCF_000012245.1, a genome-scale metabolic model of Pseudomonas syringae pv. syringae B728a. It holds 18 reactions and 13 genes.
The model file names no subsystems; reactions are grouped by the subsystem or pathway that their identifiers have in BiGG, VMH, KEGG or MetaCyc, so a group may be only a fragment of its pathway.

reaction | equation | compartment | EC | gene rule | PMID
rxn02331_c0: phosphoenolpyruvate:D-arabinose-5-phosphate C-(1-carboxyvinyl)transferase (phosphate-hydrolysing, 2-carboxy-2-oxoethyl-forming) | H2O + Phosphoenolpyruvate + D-Arabinose5-phosphate => Phosphate + 3-Deoxy-D-manno-octulosonate8-phosphate | cytosol | 2.5.1.55, 4.1.2.16 | Psyr_1362 | -
rxn02404_c0: 3-Deoxy-D-manno-octulosonate-8-phosphate 8-phosphohydrolase | H2O + 3-Deoxy-D-manno-octulosonate8-phosphate => Phosphate + KDO | cytosol | 3.1.3.45 | Psyr_4143 | -
rxn02405_c0: CTP:3-deoxy-D-manno-octulosonate cytidylyltransferase | CTP + KDO => PPi + H+ + CMP-KDO | cytosol | 2.7.7.38 | Psyr_1636 | -
rxn03182_c0: CMP-3-deoxy-D-manno-oct-2-ulosonate:lipid IVA 3-deoxy-D-manno-oct-2-ulosonate transferase | CMP-KDO + Lipid IV(A) => CMP + H+ + KDO-lipid IV(A) | cytosol | 2.4.99.12 | - | -
rxn03439_c0: CMP-3-deoxy-D-manno-oct-2-ulosonate:(KDO)-lipid IVA 3-deoxy-D-manno-oct-2-ulosonate transferase | CMP-KDO + KDO-lipid IV(A) => CMP + H+ + kdo2-lipid iva | cytosol | 2.4.99.13 | - | -
rxn06865_c0: Endotoxin Synthesis (lauroyl transferase) | kdo2-lipid iva + Dodecanoyl-ACP => Lauroyl-KDO2-lipid IV(A) + ACP | cytosol | 2.3.1.-, 2.3.1.241 | Psyr_1614 and Psyr_0014 | -
rxn06848_c0: Endotoxin Synthesis (myristoyl transferase) | Lauroyl-KDO2-lipid IV(A) + Myristoyl-ACP => kdo2-lipid a + ACP | cytosol | 2.3.1.- | - | -
rxn06729_c0: (R)-3-Hydroxytetradecanoly-[acyl-carrier-protein]:UDP-N-acetyl-glucosamine 3-O-(3-hydroxytetradecanoyl)transferase | UDP-N-acetylglucosamine + H+ + HMA => UDP-3-O-(beta-hydroxymyristoyl)-N-acetylglucosamine + ACP | cytosol | 2.3.1.129 | Psyr_1355 | -
rxn03146_c0: UDP-3-O-[(3R)-3-hydroxymyristoyl]-N-acetylglucosamine amidohydrolase | H2O + UDP-3-O-(beta-hydroxymyristoyl)-N-acetylglucosamine <=> Acetate + UDP-3-O-(beta-hydroxymyristoyl)-D-glucosamine | cytosol | 3.5.1.108 | Psyr_4096 | -
rxn06723_c0: (3R)-3-hydroxymyristoyl-[acyl-carrier protein]:UDP-3-O-[(3R)-3-hydroxymyristoyl]-alpha-D-glucosamine N-acetyltransferase | UDP-3-O-(beta-hydroxymyristoyl)-D-glucosamine + HMA => UDP-2,3-bis(3-hydroxytetradecanoyl)glucosamine + ACP | cytosol | 2.3.1.191 | Psyr_1353 | -
rxn03159_c0: UDP-2,3-bis(3-hydroxytetradecanoyl)glucosamine:2,3-bis-(3-hydroxytetradecanoyl)-alpha-D-glucosaminyl-1-phosphate 2,3-bis(3-hydroxytetradecanoyl)-glucosaminyltransferase | UDP-2,3-bis(3-hydroxytetradecanoyl)glucosamine + Lipid X <=> UDP + Lipid A disaccharide | cytosol | 2.4.1.182 | Psyr_5108 and Psyr_1356 | -
rxn03181_c0: ATP:2,3,2',3'-tetrakis(3-hydroxytetradecanoyl)-D-glucosaminyl-beta-D-1,6-glucosaminyl-alpha-phosphate 4-O'-phosphotransferase | ATP + Lipid A disaccharide <=> ADP + H+ + Lipid IV(A) | cytosol | 2.7.1.130 | Psyr_1635 | -
rxn03130_c0: UDP-2,3-bis[(3R)-3-hydroxymyristoyl]-alpha-D-glucosamine 2,3-bis[(3R)-3-hydroxymyristoyl]-beta-D-glucosaminyl 1-phosphate phosphohydrolase | H2O + UDP-2,3-bis(3-hydroxytetradecanoyl)glucosamine => 2 H+ + UMP + Lipid X | cytosol | 3.6.1.54 | Psyr_1732 | -
rxn03917_c0: D-glycero-beta-D-manno-heptose-7-phosphate aldose-ketose-isomerase | Sedoheptulose7-phosphate => D-Glycero-D-manno-heptose7-phosphate | cytosol | 5.3.1.28 | - | -
rxn03918_c0: ATP:D-glycero-beta-D-manno-heptose 7-phosphate 1-phosphotransferase | ATP + D-Glycero-D-manno-heptose7-phosphate => ADP + H+ + D-Glycero-D-manno-heptose1-7-bisphosphate | cytosol | 2.7.1.167 | - | -
rxn03919_c0: D-glycero-beta-D-manno-heptose 1,7-bisphosphate 7-phosphohydrolase | H2O + D-Glycero-D-manno-heptose1-7-bisphosphate => Phosphate + D-Glycero-D-manno-heptose1-phosphate | cytosol | 3.1.3.82 | Psyr_0010 | -
rxn03916_c0: ATP:D-glycero-beta-D-manno-heptose 1-phosphate adenylyltransferase | ATP + D-Glycero-D-manno-heptose1-phosphate => PPi + ADP-D-glycero-D-manno-heptose | cytosol | 2.7.7.70 | - | -
rxn03511_c0: ADP-D-glycero-D-manno-heptose 6-epimerase | ADP-D-glycero-D-manno-heptose => ADP-L-glycero-D-manno-heptose | cytosol | 5.1.3.20 | - | -